Generic genome-scale metabolic model of Homo sapiens (QuantitativeBiology/ai-hackathon-humangem): Transport reactions (part 13 of 25)
Organism: Homo sapiens
4018 reactions and 538 genes.

1659. transport of chenodeoxycholoyl-CoA (cytosol to peroxisome) (MAR01717)
   chenodeoxycholoyl-CoA [cytosol] <-> chenodeoxycholoyl-CoA [peroxisome]
   Evidence: PMID 10884298, 6469982
   MetaNetX MNXR105425

1660. transport of chenodeoxycholoyl-CoA (cytosol to endoplasmic reticulum) (MAR01725)
   chenodeoxycholoyl-CoA [cytosol] <-> chenodeoxycholoyl-CoA [endoplasmic reticulum]
   Evidence: PMID 10884298, 6469982
   MetaNetX MNXR105425

1661. Bile Acid Intracellular Transport (MAR01733), EC 4.2.1.17
   taurochenodeoxycholate [extracellular] <-> taurochenodeoxycholate [cytosol]
   Rhea 71855; MetaNetX MNXR104750

1662. Bile Acid Intracellular Transport (MAR01734)
   taurochenodeoxycholate [peroxisome] <-> taurochenodeoxycholate [cytosol]
   Rhea 71855; MetaNetX MNXR104750

1663. transport of 5beta-cholestan-3alpha,7alpha,12alpha,24... (cytosol to mitochondria) (MAR01744)
   5beta-cholestan-3alpha,7alpha,12alpha,24(S)-tetrol [cytosol] -> 5beta-cholestan-3alpha,7alpha,12alpha,24(S)-tetrol [mitochondria]
   Evidence: PMID 12543708

1664. transport of 5beta-cholestan-3alpha,7alpha,24(S)-triol (cytosol to mitochondria) (MAR01745)
   5beta-cholestan-3alpha,7alpha,24(S)-triol [cytosol] -> 5beta-cholestan-3alpha,7alpha,24(S)-triol [mitochondria]
   Evidence: PMID 12543708

1665. transport of tetraHCA (cytosol to mitochondria) (MAR01752)
   tetraHCA [mitochondria] -> tetraHCA [cytosol]
   Evidence: PMID 12543708

1666. transport of 3,7,24THCA (cytosol to mitochondria) (MAR01753)
   3,7,24THCA [mitochondria] -> 3,7,24THCA [cytosol]
   Evidence: PMID 12543708

1667. transport of 25(R)TetraHCA-CoA (cytosol to peroxisome) (MAR01758)
   25(R)TetraHCA-CoA [cytosol] -> 25(R)TetraHCA-CoA [peroxisome]
   Evidence: PMID 12543708

1668. transport of 3,7,24THCA-CoA (cytosol to peroxisome) (MAR01759)
   3,7,24THCA-CoA [cytosol] -> 3,7,24THCA-CoA [peroxisome]
   Evidence: PMID 12543708

1669. transport of 27-hydroxycholesterol (cytosol to mitochondria) (MAR01764)
   26-hydroxycholesterol [cytosol] <-> 26-hydroxycholesterol [mitochondria]
   MetaNetX MNXR207080

1670. 27 Hydroxy Cholesterol Transport (MAR01824)
   26-hydroxycholesterol [endoplasmic reticulum] <-> 26-hydroxycholesterol [mitochondria]
   MetaNetX MNXR189020

1671. transport of 5beta-cholestane-3alpha,7alpha,12alpha,2... (cytosol to mitochondria) (MAR01772)
   5beta-cholestane-3alpha,7alpha,12alpha,26-tetrol [cytosol] <-> 5beta-cholestane-3alpha,7alpha,12alpha,26-tetrol [mitochondria]
   Evidence: PMID 12543708

1672. transport of 5beta-cholestane-3alpha,7alpha,26-triol (cytosol to mitochondria) (MAR01774)
   5beta-cholestane-3alpha,7alpha,26-triol [cytosol] -> 5beta-cholestane-3alpha,7alpha,26-triol [mitochondria]
   Evidence: PMID 12543708
   MetaNetX MNXR105426

1673. Thiamine Triphosphate Transport in via Anion Antiport (MAR01793)
   3 H2O [extracellular] + thiamin-PPP [cytosol] -> 3 H2O [cytosol] + thiamin-PPP [extracellular]
   Genes: SLC19A1
   Evidence: PMID 10542220, 14770311

1674. Fatty Acid Intracellular Transport (MAR01795)
   (5Z,8Z,11Z,14Z,17Z)-eicosapentaenoyl-CoA [cytosol] <-> (5Z,8Z,11Z,14Z,17Z)-eicosapentaenoyl-CoA [peroxisome]
   MetaNetX MNXR104902

1675. transport of 5beta-cholestan-3alpha,7alpha,1... (cytosol to endoplasmic reticulum) (MAR01809)
   5beta-cholestan-3alpha,7alpha,12alpha-triol [cytosol] <-> 5beta-cholestan-3alpha,7alpha,12alpha-triol [endoplasmic reticulum]
   MetaNetX MNXR105242

1676. Lipid, Flip-Flop Intracellular Transport (MAR01825)
   5beta-cholestane-3alpha,7alpha-diol [cytosol] <-> 5beta-cholestane-3alpha,7alpha-diol [endoplasmic reticulum]
   Evidence: PMID 12840657
   MetaNetX MNXR105233

1677. Lipid, Flip-Flop Intracellular Transport (MAR01826)
   7alpha,12alpha-dihydroxycholest-4-en-3-one [mitochondria] <-> 7alpha,12alpha-dihydroxycholest-4-en-3-one [endoplasmic reticulum]
   Evidence: PMID 12840657
   MetaNetX MNXR105235

1678. transport of 7alpha,12alpha-dihydroxycholest-4-en-3-one (cytosol to endoplasmic reticulum) (MAR01592)
   7alpha,12alpha-dihydroxycholest-4-en-3-one [endoplasmic reticulum] + ATP [endoplasmic reticulum] + H2O [endoplasmic reticulum] -> 7alpha,12alpha-dihydroxycholest-4-en-3-one [cytosol] + ADP [endoplasmic reticulum] + H+ [endoplasmic reticulum] + Pi [endoplasmic reticulum]
   Evidence: PMID 12543708
   MetaNetX MNXR105428

1679. transport of 7alpha,12alpha-dihydroxycholest-4-en-3-one (cytosol to endoplasmic reticulum) (MAR01593)
   7alpha,12alpha-dihydroxycholest-4-en-3-one [cytosol] <-> 7alpha,12alpha-dihydroxycholest-4-en-3-one [endoplasmic reticulum]
   Evidence: PMID 12543708
   MetaNetX MNXR105235

1680. Transport of 7Alpha, 12Alpha-Dihydroxycholest-4-En-3-One, Active Transport (MAR11386)
   7alpha,12alpha-dihydroxycholest-4-en-3-one [cytosol] + ATP [cytosol] + H2O [cytosol] -> 7alpha,12alpha-dihydroxycholest-4-en-3-one [extracellular] + ADP [cytosol] + H+ [cytosol] + Pi [cytosol]
   Genes: ABCB11 or ABCC3 or ABCC11
   Evidence: PMID 19498215
   MetaNetX MNXR105428

1681. Cholesterol Ester Transporter (MAR01827)
   cholesterol-ester pool [extracellular] <-> cholesterol-ester pool [cytosol]
   Evidence: PMID 12840657
   MetaNetX MNXR105236

1682. Cholesterol Ester Transporter (MAR01828)
   Cholesterol Ester [extracellular] <-> Cholesterol Ester [cytosol]
   Evidence: PMID 12840657
   MetaNetX MNXR105238

1683. 24 Trihydroxy Cholesterol Transport (MAR01829), EC 6.2.1.7
   cholest-5-ene-3beta,7alpha,24(S)-triol [endoplasmic reticulum] <-> cholest-5-ene-3beta,7alpha,24(S)-triol [cytosol]
   MetaNetX MNXR105239

1684. 24 Trihydroxy Cholesterol Transport (MAR01849), EC 6.2.1.7
   cholest-5-ene-3beta,7alpha,24(S)-triol [cytosol] <-> cholest-5-ene-3beta,7alpha,24(S)-triol [extracellular]
   MetaNetX MNXR105239

1685. 25 Trihydroxy Cholesterol Transport (MAR01851), EC 6.2.1.7
   cholest-5-ene-3beta,7alpha,25-triol [endoplasmic reticulum] <-> cholest-5-ene-3beta,7alpha,25-triol [cytosol]
   MetaNetX MNXR105240

1686. 25 Trihydroxy Cholesterol Transport (MAR01856), EC 6.2.1.7
   cholest-5-ene-3beta,7alpha,25-triol [cytosol] <-> cholest-5-ene-3beta,7alpha,25-triol [extracellular]
   MetaNetX MNXR105240

1687. transport of chenodiol (cytosol to endoplasmic reticulum) (MAR01854)
   chenodiol [cytosol] <-> chenodiol [endoplasmic reticulum]
   Evidence: PMID 15975683
   Rhea 75051; MetaNetX MNXR105415

1688. transport of taurocholate (cytosol to extracellular) (MAR01855)
   Na+ [extracellular] + taurocholate [extracellular] -> Na+ [cytosol] + taurocholate [cytosol]
   Genes: SLC10A1
   Evidence: PMID 6469982
   MetaNetX MNXR163352

1689. 27 Trihydroxy Cholesterol Transport (MAR01858)
   cholest-5-ene-3beta,7alpha,27-triol [endoplasmic reticulum] <-> cholest-5-ene-3beta,7alpha,27-triol [cytosol]
   MetaNetX MNXR105241

1690. 27 Trihydroxy Cholesterol Transport (MAR01860)
   cholest-5-ene-3beta,7alpha,27-triol [cytosol] <-> cholest-5-ene-3beta,7alpha,27-triol [extracellular]
   MetaNetX MNXR105241

1691. transport of cholesterol-STAR (cytosol to mitochondria) (MAR01925)
   cholesterol-STAR [cytosol] <-> cholesterol-STAR [mitochondria]

1692. transport of isocaproic-aldehyde (cytosol to mitochondria) (MAR01930)
   isocaproic-aldehyde [mitochondria] -> isocaproic-aldehyde [cytosol]

1693. 4-Methylpentanal Transport, Endoplasmatic Reticulum (MAR00049)
   isocaproic-aldehyde [cytosol] <-> isocaproic-aldehyde [endoplasmic reticulum]
   Evidence: PMID 8428987
   MetaNetX MNXR95036

1694. transport of isocaproic-aldehyde (cytosol to extracellular) (MAR08100)
   isocaproic-aldehyde [cytosol] <-> isocaproic-aldehyde [extracellular]
   MetaNetX MNXR95036

1695. transport of pregnenolone (cytosol to mitochondria) (MAR01936)
   pregnenolone [cytosol] <-> pregnenolone [mitochondria]
   MetaNetX MNXR103167

1696. transport of pregnenolone (cytosol to endoplasmic reticulum) (MAR01937)
   pregnenolone [cytosol] <-> pregnenolone [endoplasmic reticulum]
   MetaNetX MNXR103167

1697. transport of 11-deoxycortisol (cytosol to mitochondria) (MAR01994)
   11-deoxycortisol [cytosol] -> 11-deoxycortisol [mitochondria]
   Evidence: PMID 15583024

1698. transport of cortisol (cytosol to mitochondria) (MAR01997)
   cortisol [cytosol] <-> cortisol [mitochondria]

1699. transport of cortisol (cytosol to endoplasmic reticulum) (MAR01998)
   cortisol [cytosol] <-> cortisol [endoplasmic reticulum]
   MetaNetX MNXR96917

1700. transport of 11-deoxycorticosterone (cytosol to mitochondria) (MAR02008)
   11-deoxycorticosterone [cytosol] -> 11-deoxycorticosterone [mitochondria]
   Evidence: PMID 15583024

1701. transport of aldosterone (cytosol to mitochondria) (MAR02012)
   aldosterone [mitochondria] -> aldosterone [cytosol]
   MetaNetX MNXR95763

1702. transport of aldosterone (cytosol to extracellular) (MAR02013)
   aldosterone [cytosol] <-> aldosterone [extracellular]
   MetaNetX MNXR95763

1703. transport of estrone (cytosol to endoplasmic reticulum) (MAR02039)
   estrone [cytosol] <-> estrone [endoplasmic reticulum]
   MetaNetX MNXR97963

1704. transport of estrone (cytosol to lysosome) (MAR02040)
   estrone [cytosol] <-> estrone [lysosome]
   MetaNetX MNXR97963

1705. transport of estrone-2,3-quinone (cytosol to mitochondria) (MAR02065)
   estrone-2,3-quinone [cytosol] <-> estrone-2,3-quinone [mitochondria]

1706. transport of estrone-2,3-quinone (cytosol to endoplasmic reticulum) (MAR02066)
   estrone-2,3-quinone [cytosol] <-> estrone-2,3-quinone [endoplasmic reticulum]

1707. transport of estrone-2,3-quinone (cytosol to peroxisome) (MAR02067)
   estrone-2,3-quinone [cytosol] <-> estrone-2,3-quinone [peroxisome]

1708. transport of estrone-3,4-quinone (cytosol to mitochondria) (MAR02080)
   estrone-3,4-quinone [cytosol] <-> estrone-3,4-quinone [mitochondria]
   MetaNetX MNXR205338

1709. transport of estrone-3,4-quinone (cytosol to endoplasmic reticulum) (MAR02081)
   estrone-3,4-quinone [cytosol] <-> estrone-3,4-quinone [endoplasmic reticulum]
   MetaNetX MNXR205338

1710. transport of estrone-3,4-quinone (cytosol to peroxisome) (MAR02082)
   estrone-3,4-quinone [cytosol] <-> estrone-3,4-quinone [peroxisome]
   MetaNetX MNXR205338

1711. transport of 4-hydroxy-17beta-estradiol (cytosol to lysosome) (MAR02087)
   4-hydroxy-17beta-estradiol [cytosol] <-> 4-hydroxy-17beta-estradiol [lysosome]
   MetaNetX MNXR100610

1712. transport of 17beta-estradiol-3,4-semiquinone (cytosol to lysosome) (MAR02090)
   17beta-estradiol-3,4-semiquinone [cytosol] <-> 17beta-estradiol-3,4-semiquinone [lysosome]
   MetaNetX MNXR158473

1713. transport of 17beta-estradiol-3,4-quinone (cytosol to endoplasmic reticulum) (MAR02092)
   17beta-estradiol-3,4-quinone [cytosol] <-> 17beta-estradiol-3,4-quinone [endoplasmic reticulum]
   MetaNetX MNXR205339

1714. transport of 17beta-estradiol-3,4-quinone (cytosol to peroxisome) (MAR02093)
   17beta-estradiol-3,4-quinone [cytosol] <-> 17beta-estradiol-3,4-quinone [peroxisome]
   MetaNetX MNXR205339

1715. transport of 17beta-estradiol-3,4-quinone (cytosol to mitochondria) (MAR02094)
   17beta-estradiol-3,4-quinone [cytosol] + H+ [inner mitochondria] -> 17beta-estradiol-3,4-quinone [mitochondria] + H+ [mitochondria]

1716. transport of 17beta-estradiol-2,3-semiquinone (cytosol to lysosome) (MAR02101)
   17beta-estradiol-2,3-semiquinone [cytosol] <-> 17beta-estradiol-2,3-semiquinone [lysosome]

1717. transport of 17beta-estradiol-2,3-quinone (cytosol to endoplasmic reticulum) (MAR02103)
   17beta-estradiol-2,3-quinone [cytosol] <-> 17beta-estradiol-2,3-quinone [endoplasmic reticulum]
   MetaNetX MNXR205341

1718. transport of 17beta-estradiol-2,3-quinone (cytosol to peroxisome) (MAR02104)
   17beta-estradiol-2,3-quinone [cytosol] <-> 17beta-estradiol-2,3-quinone [peroxisome]
   MetaNetX MNXR205341

1719. transport of 17beta-estradiol-2,3-quinone (cytosol to mitochondria) (MAR02105)
   17beta-estradiol-2,3-quinone [cytosol] <-> 17beta-estradiol-2,3-quinone [mitochondria]
   MetaNetX MNXR205341

1720. transport of acetone (mitochondria to cytosol) (MAR02222)
   acetone [mitochondria] <-> acetone [cytosol]
   MetaNetX MNXR142914

1721. transport of acetone (cytosol to extracellular) (MAR08364)
   acetone [extracellular] <-> acetone [cytosol]
   MetaNetX MNXR95230

1722. Transport Reaction (MAR02223)
   arachidonate [lysosome] -> arachidonate [endoplasmic reticulum]
   Evidence: PMID 11023036, 12739169, 12856180, 12883891, 1554704, 18021224, 4553030, 793184, 8725559, 8781017
   Rhea 71395; MetaNetX MNXR95918

1723. Transport Reaction (MAR02224)
   palmitate [lysosome] -> palmitate [endoplasmic reticulum]
   Evidence: PMID 11023036, 12739169, 12856180, 12883891, 1554704, 18021224, 4553030, 793184, 8725559, 8781017
   Rhea 45256; MetaNetX MNXR99101

1724. transport of stearidonic acid (lysosome to endoplasmic reticulum) (MAR02272)
   stearidonic acid [lysosome] -> stearidonic acid [endoplasmic reticulum]
   Genes: SLC27A5
   Evidence: PMID 11023036, 12739169, 12856180, 12883891, 1554704, 18021224, 4553030, 793184, 8725559, 8781017
   MetaNetX MNXR104604

1725. Vesicular Transport (MAR02273)
   linoleate [lysosome] -> linoleate [endoplasmic reticulum]
   Evidence: PMID 11023036, 12739169, 12856180, 12883891, 1554704, 18021224, 4553030, 793184, 8725559, 8781017
   Rhea 45264; MetaNetX MNXR101107

1726. Postulated Transport Reaction (MAR02274)
   lanosterol [endoplasmic reticulum] -> lanosterol [peroxisome]
   Evidence: PMID 11023036, 12739169, 12856180, 12883891, 1554704, 18021224, 4553030, 793184, 8725559, 8781017
   MetaNetX MNXR101014

1727. Postulated Transport Reaction (MAR02275)
   choloyl-CoA [endoplasmic reticulum] <-> choloyl-CoA [cytosol]
   Evidence: PMID 10884298, 6469982
   MetaNetX MNXR105412

1728. Postulated Transport Reaction (MAR02291)
   3alpha,7alpha-dihydroxy-5beta-cholest-24-enoyl-CoA [mitochondria] <-> 3alpha,7alpha-dihydroxy-5beta-cholest-24-enoyl-CoA [cytosol]
   Evidence: PMID 10884298, 6469982

1729. Vesicular Transport (MAR02316), EC 3.1.1.13
   gamma-linolenate [lysosome] -> gamma-linolenate [endoplasmic reticulum]
   Evidence: PMID 11023036, 12739169, 12856180, 12883891, 1554704, 18021224, 4553030, 793184, 8725559, 8781017
   MetaNetX MNXR101114

1730. Vesicular Transport (MAR02318), EC 3.1.1.13
   oleate [lysosome] -> oleate [endoplasmic reticulum]
   Evidence: PMID 11023036, 12739169, 12856180, 12883891, 1554704, 18021224, 4553030, 793184, 8725559, 8781017
   Rhea 33655; MetaNetX MNXR192006

1731. Vesicular Transport (MAR02320), EC 3.1.1.13
   palmitolate [lysosome] -> palmitolate [endoplasmic reticulum]
   Evidence: PMID 11023036, 12739169, 12856180, 12883891, 1554704, 18021224, 4553030, 793184, 8725559, 8781017
   MetaNetX MNXR99102

1732. Vesicular Transport (MAR02333)
   linolenate [lysosome] -> linolenate [endoplasmic reticulum]
   Evidence: PMID 11023036, 12739169, 12856180, 12883891, 1554704, 18021224, 4553030, 793184, 8725559, 8781017
   MetaNetX MNXR101110

1733. Vesicular Transport (MAR02335)
   dihomo-gamma-linolenate [lysosome] -> dihomo-gamma-linolenate [endoplasmic reticulum]
   Evidence: PMID 11023036, 12739169, 12856180, 12883891, 1554704, 18021224, 4553030, 793184, 8725559, 8781017
   MetaNetX MNXR97504

1734. transport of formaldehyde (cytosol to extracellular) (MAR02346)
   formaldehyde [extracellular] <-> formaldehyde [cytosol]
   MetaNetX MNXR99238

1735. transport of formaldehyde (cytosol to peroxisome) (MAR03867)
   formaldehyde [cytosol] <-> formaldehyde [peroxisome]
   MetaNetX MNXR99238

1736. transport of formaldehyde (cytosol to lysosome) (MAR08531)
   formaldehyde [cytosol] <-> formaldehyde [lysosome]
   MetaNetX MNXR99238

1737. transport of formaldehyde (cytosol to mitochondria) (MAR08532)
   formaldehyde [cytosol] <-> formaldehyde [mitochondria]
   MetaNetX MNXR99238

1738. Facilitated Diffusion (MAR02351), EC 4.2.1.1
   Pi [cytosol] -> Pi [extracellular]
   Genes: XPR1
   Evidence: PMID 10938543, 11493685, 12713833, 12747791, 14640555, 17259996, 17504134, 17826101, 7011879, 7672338
   Rhea 32824, 32823; MetaNetX MNXR146072

1739. Active Transport (MAR02360), EC 3.4.19.9
   thioredoxin [cytosol] -> thioredoxin [mitochondria]
   Evidence: PMID 12930836, 16288981, 911815
   MetaNetX MNXR104924

1740. Postulated Transport Reaction (MAR02379), EC 2.3.1.86
   palmitoleoyl-CoA [cytosol] <-> palmitoleoyl-CoA [mitochondria]
   MetaNetX MNXR105477

1741. Utilized Transport (MAR02382), EC 1.8.1.9
   GSH [cytosol] -> GSH [extracellular]
   Evidence: PMID 15845416
   Rhea 74819; MetaNetX MNXR100449

1742. ATP-Binding Cassette (ABC) Tcdb:3.A.1.211.1 (MAR02385), EC 1.3.1.27
   ATP [cytosol] + H2O [cytosol] + Gm4-Pool [cytosol] -> ADP [cytosol] + H+ [cytosol] + Pi [cytosol] + Gm4-Pool [extracellular]
   Genes: ABCA1
   Evidence: PMID 16858612
   MetaNetX MNXR105497

1743. transport of (6Z,9Z,12Z,15Z,18Z)-tetracosapentaenoyl-CoA (cytosol to peroxisome) (MAR02407)
   (6Z,9Z,12Z,15Z,18Z)-tetracosapentaenoyl-CoA [cytosol] <-> (6Z,9Z,12Z,15Z,18Z)-tetracosapentaenoyl-CoA [peroxisome]
   Genes: ABCD1
   MetaNetX MNXR104788

1744. transport of (4Z,7Z,10Z,13Z,16Z)-docosapentaenoyl-CoA (cytosol to peroxisome) (MAR02412)
   (4Z,7Z,10Z,13Z,16Z)-docosapentaenoyl-CoA [cytosol] <-> (4Z,7Z,10Z,13Z,16Z)-docosapentaenoyl-CoA [peroxisome]
   MetaNetX MNXR97194

1745. Utilized Transport (MAR02479)
   gamma-linolenoyl-CoA [cytosol] <-> gamma-linolenoyl-CoA [endoplasmic reticulum]
   Evidence: PMID 10049700, 10574970, 11389679, 11557028, 11564694, 12824232, 12930836, 14574404, 16288981, 911815
   MetaNetX MNXR101111

1746. Utilized Transport (MAR02481)
   dihomo-gamma-linolenoyl-CoA [cytosol] <-> dihomo-gamma-linolenoyl-CoA [endoplasmic reticulum]
   Evidence: PMID 10049700, 10574970, 11389679, 11557028, 11564694, 12824232, 12930836, 14574404, 16288981, 911815
   MetaNetX MNXR106330

1747. transport of (6Z,9Z,12Z,15Z,18Z,21Z)... (cytosol to peroxisome) (MAR02509)
   (6Z,9Z,12Z,15Z,18Z,21Z)-tetracosahexaenoyl-CoA [cytosol] <-> (6Z,9Z,12Z,15Z,18Z,21Z)-tetracosahexaenoyl-CoA [peroxisome]
   Genes: ABCD1
   MetaNetX MNXR104782

1748. transport of (4Z,7Z,10Z,13Z,16Z,19Z)-docosahexaenoyl-CoA (cytosol to peroxisome) (MAR02514)
   (4Z,7Z,10Z,13Z,16Z,19Z)-docosahexaenoyl-CoA [cytosol] <-> (4Z,7Z,10Z,13Z,16Z,19Z)-docosahexaenoyl-CoA [peroxisome]
   MetaNetX MNXR96402

1749. transport of 5-oxo-EPE (cytosol to peroxisome) (MAR02547)
   5-oxo-EPE [cytosol] <-> 5-oxo-EPE [peroxisome]
   MetaNetX MNXR205374

1750. transport of leukotriene B5 (cytosol to endoplasmic reticulum) (MAR02554)
   leukotriene B5 [cytosol] <-> leukotriene B5 [endoplasmic reticulum]
   MetaNetX MNXR156451

1751. transport of propanoyl-CoA (cytosol to peroxisome) (MAR03008)
   ATP [cytosol] + H2O [cytosol] + propanoyl-CoA [cytosol] -> ADP [cytosol] + H+ [cytosol] + Pi [cytosol] + propanoyl-CoA [peroxisome]
   Genes: IDH3G or PDZD4 or ABCD1 or BCAP31
   Evidence: PMID 18619829
   MetaNetX MNXR106312

1752. transport of propanoyl-CoA (cytosol to peroxisome) (MAR05362)
   propanoyl-CoA [cytosol] <-> propanoyl-CoA [peroxisome]
   MetaNetX MNXR188688

1753. transport of (13Z)-eicosenoyl-CoA (cytosol to peroxisome) (MAR03017)
   (13Z)-eicosenoyl-CoA [cytosol] + ATP [cytosol] + H2O [cytosol] -> (13Z)-eicosenoyl-CoA [peroxisome] + ADP [cytosol] + H+ [cytosol] + Pi [cytosol]
   Genes: IDH3G or PDZD4 or ABCD1 or PNCK or BCAP31
   Evidence: PMID 18619829
   MetaNetX MNXR205471

1754. transport of tricosanoyl-CoA (cytosol to peroxisome) (MAR03018)
   tricosanoyl-CoA [cytosol] <-> tricosanoyl-CoA [peroxisome]
   Genes: ABCD1
   MetaNetX MNXR158604

1755. transport of (15Z)-tetracosenoyl-CoA (cytosol to peroxisome) (MAR03020)
   (15Z)-tetracosenoyl-CoA [cytosol] -> (15Z)-tetracosenoyl-CoA [peroxisome]
   Genes: ABCD1
   MetaNetX MNXR102020

1756. transport of 12,15,18,21-tetracosatetraenoyl-CoA (cytosol to peroxisome) (MAR03021)
   12,15,18,21-tetracosatetraenoyl-CoA [cytosol] <-> 12,15,18,21-tetracosatetraenoyl-CoA [peroxisome]
   Genes: ABCD1
   MetaNetX MNXR158605

1757. transport of hexacosanoyl-CoA (cytosol to peroxisome) (MAR03022)
   hexacosanoyl-CoA [cytosol] <-> hexacosanoyl-CoA [peroxisome]
   Genes: ABCD1
   Evidence: PMID 18757502
   MetaNetX MNXR124347

1758. transport of hexacosenoyl-CoA (cytosol to peroxisome) (MAR03023)
   hexacosenoyl-CoA [cytosol] -> hexacosenoyl-CoA [peroxisome]
   Genes: ABCD1
   MetaNetX MNXR158606

1759. transport of (9Z,12Z,15Z,18Z,21Z)... (cytosol to peroxisome) (MAR03024)
   (9Z,12Z,15Z,18Z,21Z)-tetracosapentaenoyl-CoA [cytosol] <-> (9Z,12Z,15Z,18Z,21Z)-tetracosapentaenoyl-CoA [peroxisome]
   Genes: ABCD1
   MetaNetX MNXR104784

1760. transport of (9Z,12Z,15Z,18Z)-tetracosatetraenoyl-CoA (cytosol to peroxisome) (MAR03025)
   (9Z,12Z,15Z,18Z)-tetracosatetraenoyl-CoA [cytosol] <-> (9Z,12Z,15Z,18Z)-tetracosatetraenoyl-CoA [peroxisome]
   Genes: ABCD1
   MetaNetX MNXR104792

1761. transport of acetyl-CoA (cytosol to peroxisome) (MAR03106)
   acetyl-CoA [cytosol] <-> acetyl-CoA [peroxisome]
   Rhea 75039; MetaNetX MNXR190521

1762. transport of ADP and AMP (cytosol to peroxisome) (MAR03473)
   ADP [cytosol] + AMP [peroxisome] <-> ADP [peroxisome] + AMP [cytosol]
   Genes: SLC25A17
   Evidence: PMID 12445829, 16756494, 22185573
   Rhea 72851; MetaNetX MNXR96124

1763. transport of 4(R),8-dimethyl-nonanoyl-CoA (cytosol to peroxisome) (MAR03517), EC 1.5.1.10
   4(R),8-dimethyl-nonanoyl-CoA [cytosol] <-> 4(R),8-dimethyl-nonanoyl-CoA [peroxisome]
   Genes: SCP2
   Evidence: PMID 1703300
   MetaNetX MNXR104294

1764. transport of 2-methyl-3-oxopropanoate (cytosol to mitochondria) (MAR03762)
   2-methyl-3-oxopropanoate [cytosol] <-> 2-methyl-3-oxopropanoate [mitochondria]
   MetaNetX MNXR180327

1765. transport of methylmalonate (cytosol to mitochondria) (MAR03789)
   methylmalonate [cytosol] <-> methylmalonate [mitochondria]
   MetaNetX MNXR180164

1766. transport of L-glutamate 5-semialdehyde (cytosol to mitochondria) (MAR03818)
   L-glutamate 5-semialdehyde [cytosol] <-> L-glutamate 5-semialdehyde [mitochondria]
   MetaNetX MNXR100278

1767. transport of sarcosine (cytosol to peroxisome) (MAR03850)
   sarcosine [cytosol] <-> sarcosine [peroxisome]
   Genes: PXMP2
   Evidence: PMID 19352492
   MetaNetX MNXR104273
   Note: PXMP2 forms a non-selective pore in the peroxisomal membrane; Pxmp2-/- mice keep part of this permeability (PMID:19352492)

1768. transport of D-lactate (cytosol to extracellular) (MAR03858)
   D-lactate [extracellular] + H+ [extracellular] -> D-lactate [cytosol] + H+ [cytosol]
   Genes: SLC16A8 or SLC16A6 or SLC16A7 or SLC16A3 or SLC16A1 or SLC16A4 or SLC16A5

1769. transport of D-lactate (cytosol to mitochondria) (MAR08513)
   D-lactate [cytosol] + H+ [cytosol] <-> D-lactate [mitochondria] + H+ [mitochondria]
   Genes: SLC16A1

1770. transport of H2O2 (cytosol to mitochondria) (MAR03946)
   H2O2 [cytosol] <-> H2O2 [mitochondria]
   Genes: AQP8
   Evidence: PMID 22910329
   Rhea 74375; MetaNetX MNXR98640

1771. transport of H2O2 (cytosol to peroxisome) (MAR03947)
   H2O2 [cytosol] <-> H2O2 [peroxisome]
   Evidence: PMID 31129117, 31672544
   Rhea 74375; MetaNetX MNXR98640
   Note: No peroxiporin is known in the peroxisomal membrane and PXMP2 is not required; H2O2 crosses it without a known protein (PMID:31129117, human Flp-In T-REx 293 cells).

1772. transport of 6-phospho-D-gluconate (cytosol to endoplasmic reticulum) (MAR03953)
   6-phospho-D-gluconate [cytosol] <-> 6-phospho-D-gluconate [endoplasmic reticulum]
   MetaNetX MNXR142850

1773. transport of aminoacetone (cytosol to mitochondria) (MAR03954)
   aminoacetone [mitochondria] -> aminoacetone [cytosol]
   MetaNetX MNXR95150

1774. Assumed Passive Diffusion into Extracellular Space (MAR11955)
   aminoacetone [extracellular] <-> aminoacetone [cytosol]
   MetaNetX MNXR95150

1775. transport of O2- (cytosol to extracellular) (MAR03959)
   O2- [cytosol] <-> O2- [extracellular]
   MetaNetX MNXR191153

1776. ATP phosphohydrolase (MAR03964)
   ATP + H2O -> ADP + H+ + Pi  (cytosol)
   Rhea 13066, 13065; KEGG R00086; MetaNetX MNXR153054

1777. transport of chitobiose (extracellular to lysosome) (MAR03987)
   chitobiose [extracellular] -> chitobiose [lysosome]
   Evidence: PMID 17267599
   Rhea 35051; MetaNetX MNXR190196

1778. transport of pyridoxal (cytosol to extracellular) (MAR04062)
   pyridoxal [cytosol] <-> pyridoxal [extracellular]
   Evidence: PMID 14977409, 4469603
   Rhea 28465, 28462; MetaNetX MNXR103370

1779. transport of pyridoxal-phosphate (cytosol to extracellular) (MAR04063)
   pyridoxal-phosphate [cytosol] <-> pyridoxal-phosphate [extracellular]
   Evidence: PMID 14977409
   MetaNetX MNXR103359

1780. transport of xanthurenate (cytosol to extracellular) (MAR04249)
   xanthurenate [cytosol] <-> xanthurenate [extracellular]
   Evidence: PMID 18124509, 6027578
   MetaNetX MNXR105432

1781. transport of nicotinamide D-ribonucleotide (cytosol to mitochondria) (MAR04266)
   nicotinamide D-ribonucleotide [cytosol] <-> nicotinamide D-ribonucleotide [mitochondria]
   MetaNetX MNXR101972

1782. NADPH:NAD+ oxidoreductase (MAR04271), EC 1.6.1.1, 7.1.1.1
   H+ [inner mitochondria] + NADH [mitochondria] + NADP+ [mitochondria] -> H+ [mitochondria] + NAD+ [mitochondria] + NADPH [mitochondria]
   Genes: NNT
   Evidence: PMID 10216162, 12223207
   Rhea 47994, 47992; KEGG R00112; MetaNetX MNXR101898, MNXR104804

1783. transport of deamido-NAD (cytosol to nucleus) (MAR04274)
   deamido-NAD [cytosol] <-> deamido-NAD [nucleus]
   MetaNetX MNXR97625

1784. transport of NH3 (cytosol to nucleus) (MAR04277)
   NH3 [cytosol] <-> NH3 [nucleus]
   MetaNetX MNXR101950

1785. transport of D-glucitol (cytosol to extracellular) (MAR04312)
   D-glucitol [cytosol] <-> D-glucitol [extracellular]
   Genes: ARCN1 or COPE or COPG2 or COPG1
   Rhea 81359; MetaNetX MNXR104288

1786. transport of D-glucitol (cytosol to Golgi apparatus) (MAR04313)
   D-glucitol [cytosol] <-> D-glucitol [Golgi apparatus]
   Genes: ARCN1 or COPE or COPG2 or COPG1
   Rhea 81359; MetaNetX MNXR104288

1787. transport of D-glucitol (cytosol to lysosome) (MAR04314)
   D-glucitol [cytosol] <-> D-glucitol [lysosome]
   Genes: ARCN1 or COPE or COPG2 or COPG1
   Rhea 81359; MetaNetX MNXR104288

1788. transport of methylimidazoleacetic acid (cytosol to extracellular) (MAR04432)
   methylimidazoleacetic acid [cytosol] <-> methylimidazoleacetic acid [extracellular]
   MetaNetX MNXR94920

1789. transport of hydroxypyruvate (cytosol to peroxisome) (MAR04469)
   hydroxypyruvate [cytosol] <-> hydroxypyruvate [peroxisome]
   Genes: PXMP2
   Evidence: PMID 19352492
   MetaNetX MNXR100702
   Note: PXMP2 forms a non-selective pore in the peroxisomal membrane; Pxmp2-/- mice keep part of this permeability (PMID:19352492)

1790. transport of CMP-N-acetylneuraminate (cytosol to nucleus) (MAR04535)
   CMP-N-acetylneuraminate [cytosol] <-> CMP-N-acetylneuraminate [nucleus]
   MetaNetX MNXR153213

1791. transport of 4alpha-hydroxytetrahydrobiopterin (cytosol to nucleus) (MAR04538)
   4alpha-hydroxytetrahydrobiopterin [cytosol] <-> 4alpha-hydroxytetrahydrobiopterin [nucleus]

1792. Transport of Acetylcarnitine from Peroxisomes to Cytosol (MAR04645)
   O-acetylcarnitine [peroxisome] <-> O-acetylcarnitine [cytosol]
   Genes: SLC25A20
   Evidence: PMID 10486279, 11257506
   Rhea 74319; MetaNetX MNXR95412

1793. O-Acetylcarnintine Transport into Mitochondria via Diffusion (MAR00060), EC 3.1.3.2
   O-acetylcarnitine [cytosol] <-> O-acetylcarnitine [mitochondria]
   Genes: SLC25A20
   Evidence: PMID 14598172, 977593
   Rhea 74319; MetaNetX MNXR95412

1794. Transport of O-Acetylcarnitine (MAR09912)
   Na+ [cytosol] + O-acetylcarnitine [cytosol] <-> Na+ [extracellular] + O-acetylcarnitine [extracellular]
   Genes: SLC22A5
   Rhea 72099; MetaNetX MNXR154380

1795. Transport of Acetyl Carnitine (MAR11250)
   O-acetylcarnitine [extracellular] <-> O-acetylcarnitine [cytosol]
   Rhea 74319; MetaNetX MNXR95412

1796. transport of phenylacetaldehyde (cytosol to mitochondria) (MAR04684)
   H+ [inner mitochondria] + phenylacetaldehyde [cytosol] -> H+ [mitochondria] + phenylacetaldehyde [mitochondria]

1797. Intracellular Transport of Pacald (MAR11296)
   phenylacetaldehyde [cytosol] <-> phenylacetaldehyde [mitochondria]
   MetaNetX MNXR102312

1798. transport of pantetheine (cytosol to mitochondria) (MAR04720)
   pantetheine [cytosol] <-> pantetheine [mitochondria]
   MetaNetX MNXR105410

1799. transport of N-pantothenoylcysteine (cytosol to mitochondria) (MAR04729)
   N-pantothenoylcysteine [cytosol] <-> N-pantothenoylcysteine [mitochondria]
   MetaNetX MNXR105422

1800. transport of protoporphyrinogen IX (cytosol to mitochondria) (MAR04754)
   protoporphyrinogen IX [cytosol] -> protoporphyrinogen IX [mitochondria]
   MetaNetX MNXR103127

1801. transport of protoporphyrin (cytosol to mitochondria) (MAR04756)
   protoporphyrin [cytosol] <-> protoporphyrin [mitochondria]

1802. transport of heme (cytosol to mitochondria) (MAR04760)
   heme [cytosol] <-> heme [mitochondria]
   Evidence: PMID 17785948
   Rhea 75443; MetaNetX MNXR102625

1803. Transport of Dimethylnonanoylcarnitine from Peroxisomes to Cytosol (MAR04782)
   4,8-dimethylnonanoylcarnitine [peroxisome] <-> 4,8-dimethylnonanoylcarnitine [cytosol]
   Genes: SLC25A20
   Evidence: PMID 11001805, 10486279, 11257506
   MetaNetX MNXR96433

1804. Transport of Docosapentenoylcoa into Peroxisomes (MAR04793)
   (4Z,7Z,10Z,13Z,16Z)-docosapentaenoyl-CoA [cytosol] + ATP [cytosol] + H2O [cytosol] -> (4Z,7Z,10Z,13Z,16Z)-docosapentaenoyl-CoA [peroxisome] + ADP [cytosol] + H+ [cytosol] + Pi [cytosol]
   Genes: ABCD1 and ABCD2
   Evidence: PMID 18854420
   MetaNetX MNXR97195

1805. Transport of 13-Docosenoylcoa into Peroxisomes (MAR04803)
   ATP [cytosol] + H2O [cytosol] + 13-docosenoyl-CoA [cytosol] -> ADP [cytosol] + H+ [cytosol] + Pi [cytosol] + 13-docosenoyl-CoA [peroxisome]
   Genes: ABCD1 and ABCD2
   Evidence: PMID 18854420

1806. Transport of Behenoylcoa into Peroxisomes (MAR04811)
   ATP [cytosol] + docosanoyl-CoA [cytosol] + H2O [cytosol] -> ADP [cytosol] + docosanoyl-CoA [peroxisome] + H+ [cytosol] + Pi [cytosol]
   Genes: ABCD1 and ABCD2
   Evidence: PMID 18854420
   MetaNetX MNXR175201

1807. transport of AMP and ATP (cytosol to endoplasmic reticulum) (MAR04846)
   AMP [cytosol] + ATP [endoplasmic reticulum] <-> AMP [endoplasmic reticulum] + ATP [cytosol]
   Evidence: PMID 14598172, 18406340, 9759482
   MetaNetX MNXR96124

1808. transport of adenine (cytosol to extracellular) (MAR04847)
   adenine [cytosol] <-> adenine [extracellular]
   Genes: SLC29A2
   Evidence: PMID 12838422, 168203, 3728675, 8438778, 12006583, 14747464, 16595656, 17187757, 17279066, 6778226, 7479738, 7419607, 1260500
   Rhea 71523; MetaNetX MNXR95445

1809. transport of dUMP (cytosol to mitochondria) (MAR04850)
   dUMP [mitochondria] -> dUMP [cytosol]
   Evidence: PMID 12657464, 14519855, 16194150
   MetaNetX MNXR97813

1810. transport of dUMP (cytosol to nucleus) (MAR07859)
   dUMP [cytosol] <-> dUMP [nucleus]
   MetaNetX MNXR97813

1811. MAR20151
   CTP [cytosol] + dUMP [mitochondria] <-> CTP [mitochondria] + dUMP [cytosol]
   Genes: SLC25A36
   Evidence: PMID 25320081
   Rhea 73595; MetaNetX MNXR201940

1812. MAR20132
   CDP [mitochondria] + CTP [cytosol] <-> CDP [cytosol] + CTP [mitochondria]
   Genes: SLC25A36
   Evidence: PMID 25320081
   Rhea 73599; MetaNetX MNXR201941

1813. MAR20152
   CDP [cytosol] + UTP [mitochondria] <-> CDP [mitochondria] + UTP [cytosol]
   Genes: SLC25A33
   Evidence: PMID 25320081
   Rhea 73535; MetaNetX MNXR201925

1814. transport of UTP (cytosol to extracellular) (MAR04947)
   UTP [cytosol] <-> UTP [extracellular]
   Evidence: PMID 179827, 9305892
   MetaNetX MNXR189006

1815. transport of UTP (cytosol to nucleus) (MAR07796)
   UTP [cytosol] <-> UTP [nucleus]
   MetaNetX MNXR189006

1816. MAR20146
   CTP [cytosol] + UTP [mitochondria] <-> CTP [mitochondria] + UTP [cytosol]
   Genes: SLC25A36 or SLC25A33
   Evidence: PMID 25320081
   Rhea 73531; MetaNetX MNXR201924

1817. MAR20133
   CMP [mitochondria] + CTP [cytosol] <-> CMP [cytosol] + CTP [mitochondria]
   Genes: SLC25A36
   Evidence: PMID 25320081
   Rhea 73603; MetaNetX MNXR201942

1818. MAR20134
   CTP [cytosol] + dCTP [mitochondria] <-> CTP [mitochondria] + dCTP [cytosol]
   Genes: SLC25A36
   Evidence: PMID 25320081
   Rhea 73607; MetaNetX MNXR201943

1819. MAR20135
   CTP [cytosol] + dCDP [mitochondria] <-> CTP [mitochondria] + dCDP [cytosol]
   Genes: SLC25A36
   Evidence: PMID 25320081
   Rhea 73611; MetaNetX MNXR201944

1820. MAR20136
   CTP [cytosol] + dCMP [mitochondria] <-> CTP [mitochondria] + dCMP [cytosol]
   Genes: SLC25A36
   Evidence: PMID 25320081
   Rhea 73615; MetaNetX MNXR201945

1821. MAR20137
   CTP [cytosol] + GTP [mitochondria] <-> CTP [mitochondria] + GTP [cytosol]
   Genes: SLC25A36
   Evidence: PMID 25320081
   Rhea 73619; MetaNetX MNXR201946

1822. MAR20138
   CTP [cytosol] + GDP [mitochondria] <-> CTP [mitochondria] + GDP [cytosol]
   Genes: SLC25A36
   Evidence: PMID 25320081
   Rhea 73623; MetaNetX MNXR201947

1823. MAR20139
   CTP [cytosol] + GMP [mitochondria] <-> CTP [mitochondria] + GMP [cytosol]
   Genes: SLC25A36
   Evidence: PMID 25320081
   Rhea 73627; MetaNetX MNXR201948

1824. MAR20140
   CTP [cytosol] + dGTP [mitochondria] <-> CTP [mitochondria] + dGTP [cytosol]
   Genes: SLC25A36
   Evidence: PMID 25320081
   Rhea 73631; MetaNetX MNXR201949

1825. MAR20141
   CTP [cytosol] + dGDP [mitochondria] <-> CTP [mitochondria] + dGDP [cytosol]
   Genes: SLC25A36
   Evidence: PMID 25320081

1826. MAR20142
   CTP [cytosol] + dGMP [mitochondria] <-> CTP [mitochondria] + dGMP [cytosol]
   Genes: SLC25A36
   Evidence: PMID 25320081
   Rhea 73635; MetaNetX MNXR201950

1827. MAR20143
   CTP [cytosol] + ITP [mitochondria] <-> CTP [mitochondria] + ITP [cytosol]
   Genes: SLC25A36
   Evidence: PMID 25320081
   Rhea 73639; MetaNetX MNXR201951

1828. MAR20144
   CTP [cytosol] + IDP [mitochondria] <-> CTP [mitochondria] + IDP [cytosol]
   Genes: SLC25A36
   Evidence: PMID 25320081
   Rhea 73643; MetaNetX MNXR201952

1829. MAR20145
   CTP [cytosol] + IMP [mitochondria] <-> CTP [mitochondria] + IMP [cytosol]
   Genes: SLC25A36
   Evidence: PMID 25320081
   Rhea 73647; MetaNetX MNXR201953

1830. MAR20147
   CTP [cytosol] + UDP [mitochondria] <-> CTP [mitochondria] + UDP [cytosol]
   Genes: SLC25A36
   Evidence: PMID 25320081
   Rhea 73583; MetaNetX MNXR201937

1831. MAR20148
   CTP [cytosol] + UMP [mitochondria] <-> CTP [mitochondria] + UMP [cytosol]
   Genes: SLC25A36
   Evidence: PMID 25320081
   Rhea 73587; MetaNetX MNXR201938

1832. MAR20149
   CTP [cytosol] + dUTP [mitochondria] <-> CTP [mitochondria] + dUTP [cytosol]
   Genes: SLC25A36
   Evidence: PMID 25320081
   Rhea 73591; MetaNetX MNXR201939

1833. MAR20150
   CTP [cytosol] + dUDP [mitochondria] <-> CTP [mitochondria] + dUDP [cytosol]
   Genes: SLC25A36
   Evidence: PMID 25320081

1834. MAR20164
   CTP [cytosol] <-> CTP [mitochondria]
   Genes: SLC25A36 or SLC25A33
   Evidence: PMID 25320081
   Rhea 73651; MetaNetX MNXR190852

1835. transport of dUDP (cytosol to nucleus) (MAR07858)
   dUDP [cytosol] <-> dUDP [nucleus]
   MetaNetX MNXR97812

1836. MAR20163
   dUTP [cytosol] + UTP [mitochondria] <-> dUTP [mitochondria] + UTP [cytosol]
   Genes: SLC25A33
   Evidence: PMID 25320081
   Rhea 73519; MetaNetX MNXR201921

1837. MAR20153
   dCTP [cytosol] + UTP [mitochondria] <-> dCTP [mitochondria] + UTP [cytosol]
   Genes: SLC25A33
   Evidence: PMID 25320081
   Rhea 73539; MetaNetX MNXR201926

1838. MAR20154
   dCDP [cytosol] + UTP [mitochondria] <-> dCDP [mitochondria] + UTP [cytosol]
   Genes: SLC25A33
   Evidence: PMID 25320081
   Rhea 73543; MetaNetX MNXR201927

1839. MAR20155
   GTP [cytosol] + UTP [mitochondria] <-> GTP [mitochondria] + UTP [cytosol]
   Genes: SLC25A33
   Evidence: PMID 25320081
   Rhea 73547; MetaNetX MNXR201928

1840. MAR20156
   GDP [cytosol] + UTP [mitochondria] <-> GDP [mitochondria] + UTP [cytosol]
   Genes: SLC25A33
   Evidence: PMID 25320081
   Rhea 73551; MetaNetX MNXR201929

1841. MAR20157
   dGTP [cytosol] + UTP [mitochondria] <-> dGTP [mitochondria] + UTP [cytosol]
   Genes: SLC25A33
   Evidence: PMID 25320081
   Rhea 73559; MetaNetX MNXR201931

1842. MAR20158
   dGDP [cytosol] + UTP [mitochondria] <-> dGDP [mitochondria] + UTP [cytosol]
   Genes: SLC25A33
   Evidence: PMID 25320081
   Rhea 73563; MetaNetX MNXR201932

1843. MAR20159
   ITP [cytosol] + UTP [mitochondria] <-> ITP [mitochondria] + UTP [cytosol]
   Genes: SLC25A33
   Evidence: PMID 25320081
   Rhea 73567; MetaNetX MNXR201933

1844. transport of ITP (cytosol to mitochondria) (MAR07897)
   ITP [cytosol] <-> ITP [mitochondria]
   MetaNetX MNXR100893

1845. MAR20160
   dTTP [cytosol] + UTP [mitochondria] <-> dTTP [mitochondria] + UTP [cytosol]
   Genes: SLC25A33
   Evidence: PMID 25320081

1846. Transport of dTTP into Mitochondria (MAR08301)
   dTTP [cytosol] <-> dTTP [mitochondria]
   Genes: SLC25A33
   Evidence: PMID 25320081
   MetaNetX MNXR97810

1847. MAR20161
   dTDP [cytosol] + UTP [mitochondria] <-> dTDP [mitochondria] + UTP [cytosol]
   Genes: SLC25A33
   Evidence: PMID 25320081

1848. MAR20162
   UDP [cytosol] + UTP [mitochondria] <-> UDP [mitochondria] + UTP [cytosol]
   Genes: SLC25A33
   Evidence: PMID 25320081
   Rhea 73515; MetaNetX MNXR201920

1849. MAR20166
   UTP [cytosol] <-> UTP [mitochondria]
   Genes: SLC25A36 or SLC25A33
   Evidence: PMID 25320081
   MetaNetX MNXR189006

1850. transport of UMP (cytosol to Golgi apparatus) (MAR00917)
   UMP [cytosol] -> UMP [Golgi apparatus]
   Rhea 27926; MetaNetX MNXR188978

1851. transport of UDP-galactose and UMP (cytosol to Golgi apparatus) (MAR00918)
   UDP-galactose [cytosol] + UMP [Golgi apparatus] <-> UDP-galactose [Golgi apparatus] + UMP [cytosol]
   Genes: SLC35B4
   Rhea 72703; MetaNetX MNXR105062

1852. transport of UDP-xylose and UMP (cytosol to Golgi apparatus) (MAR04125)
   UDP-xylose [cytosol] + UMP [Golgi apparatus] <-> UDP-xylose [Golgi apparatus] + UMP [cytosol]
   Rhea 72723; MetaNetX MNXR105075